A KEGG organism pathway
Organism: Haloquadratum walsbyi DSM 16790 (Prokaryotes > Archaea > Methanobacteriota > Haloquadratum)
Projected from a reference pathway through KEGG orthologs, so not all of it need apply to this organism.

## Reaction sequence 1
(1) Pyruvate => (S)-2-Acetolactate. (S)-2-Acetolactate + CO2 <=> 2 Pyruvate (R00226, EC 2.2.1.6). Catalysed by acetolactate synthase I/II/III large subunit: ilvB (HQ_2702A); acetolactate synthase I/III small subunit: ilvN (HQ_2703A).
(2) (S)-2-Acetolactate <=> 3-Hydroxy-3-methyl-2-oxobutanoic acid (R05071, EC 1.1.1.86). Catalysed by ketol-acid reductoisomerase: ilvC (HQ_2704A).
(3) 3-Hydroxy-3-methyl-2-oxobutanoic acid => (R)-2,3-Dihydroxy-3-methylbutanoate. (R)-2,3-Dihydroxy-3-methylbutanoate + NADP+ <=> 3-Hydroxy-3-methyl-2-oxobutanoic acid + NADPH + H+ (R04440, EC 1.1.1.86). Catalysed by ketol-acid reductoisomerase: ilvC.
  Alternative to steps 2-3: (S)-2-Acetolactate => (R)-2,3-Dihydroxy-3-methylbutanoate. (R)-2,3-Dihydroxy-3-methylbutanoate + NADP+ <=> (S)-2-Acetolactate + NADPH + H+ (R04439, EC 1.1.1.86). Catalysed by ketol-acid reductoisomerase: ilvC.
(4) (R)-2,3-Dihydroxy-3-methylbutanoate => 3-Methyl-2-oxobutanoic acid. (R)-2,3-Dihydroxy-3-methylbutanoate <=> 3-Methyl-2-oxobutanoic acid + H2O (R04441, EC 4.2.1.9). Catalysed by dihydroxy-acid dehydratase: ilvD (HQ_3021A).
(5) 3-Methyl-2-oxobutanoic acid <=> L-Valine. L-Valine + 2-Oxoglutarate <=> 3-Methyl-2-oxobutanoic acid + L-Glutamate (R01214, EC 2.6.1.42). Catalysed by branched-chain amino acid aminotransferase: pabC (HQ_1247A), ilvE (HQ_3234A).
(6) New starting compound: 2-Oxobutanoate => (S)-2-Aceto-2-hydroxybutanoate. Pyruvate + 2-Oxobutanoate <=> (S)-2-Aceto-2-hydroxybutanoate + CO2 (R08648, EC 2.2.1.6). Catalysed by acetolactate synthase I/II/III large subunit: ilvB; acetolactate synthase I/III small subunit: ilvN.
(7) (S)-2-Aceto-2-hydroxybutanoate <=> (R)-3-Hydroxy-3-methyl-2-oxopentanoate (R05069, EC 1.1.1.86). Catalysed by ketol-acid reductoisomerase: ilvC.
(8) (R)-3-Hydroxy-3-methyl-2-oxopentanoate => (R)-2,3-Dihydroxy-3-methylpentanoate. (R)-2,3-Dihydroxy-3-methylpentanoate + NADP+ <=> (R)-3-Hydroxy-3-methyl-2-oxopentanoate + NADPH + H+ (R05068, EC 1.1.1.86). Catalysed by ketol-acid reductoisomerase: ilvC.
(9) (R)-2,3-Dihydroxy-3-methylpentanoate => (S)-3-Methyl-2-oxopentanoic acid. (R)-2,3-Dihydroxy-3-methylpentanoate <=> (S)-3-Methyl-2-oxopentanoic acid + H2O (R05070, EC 4.2.1.9). Catalysed by dihydroxy-acid dehydratase: ilvD.
(10) (S)-3-Methyl-2-oxopentanoic acid <=> L-Isoleucine. L-Isoleucine + 2-Oxoglutarate <=> (S)-3-Methyl-2-oxopentanoic acid + L-Glutamate (R02199, EC 2.6.1.42). Catalysed by branched-chain amino acid aminotransferase: pabC, ilvE.

## Reaction sequence 2
(1) Oxaloacetate + Acetyl-CoA => Citrate. Citrate + CoA <=> Acetyl-CoA + H2O + Oxaloacetate (R00351, EC 2.3.3.5). Catalysed by 2-methylcitrate synthase: citZ (HQ_1349A).
(2) Citrate => Isocitrate. Citrate <=> cis-Aconitate + H2O (R01325, EC 4.2.1.3). Catalysed by aconitate hydratase A / 2-methylisocitrate dehydratase: citB (HQ_3117A). Then: Isocitrate <=> cis-Aconitate + H2O (R01900, EC 4.2.1.3). Catalysed by aconitate hydratase A / 2-methylisocitrate dehydratase: citB. Alternatively: Citrate <=> Isocitrate (R01324, EC 4.2.1.3). Catalysed by aconitate hydratase A / 2-methylisocitrate dehydratase: citB.
(3) Isocitrate => 2-Oxoglutarate. Isocitrate + NADP+ <=> Oxalosuccinate + NADPH + H+ (R01899, EC 1.1.1.42). Catalysed by isocitrate dehydrogenase: icd (HQ_3212A). Then: Oxalosuccinate <=> 2-Oxoglutarate + CO2 (R00268, EC 1.1.1.42). Catalysed by isocitrate dehydrogenase: icd. Alternatively: Isocitrate + NADP+ <=> 2-Oxoglutarate + CO2 + NADPH + H+ (R00267, EC 1.1.1.42). Catalysed by isocitrate dehydrogenase: icd.

## Reaction sequence 3
(1) L-Glutamate => LysW-L-glutamate. L-Glutamate + alpha-Aminoadipate carrier protein LysW + ATP <=> LysW-L-glutamate + ADP + Orthophosphate (R10929, EC 6.3.2.60). Catalysed by glutamate---[amino group carrier protein] ligase: argX (HQ_3714A).
(2) LysW-L-glutamate => LysW-L-glutamyl 5-phosphate. LysW-L-glutamate + ATP <=> LysW-L-glutamyl 5-phosphate + ADP (R10930, EC 2.7.2.19). Catalysed by [amino group carrier protein]-L-2-aminoadipate/L-glutamate 6-kinase: argB (HQ_3716A).
(3) LysW-L-glutamyl 5-phosphate => LysW-L-glutamate 5-semialdehyde. LysW-L-glutamyl 5-phosphate + NADPH + H+ <=> LysW-L-glutamate 5-semialdehyde + NADP+ + Orthophosphate (R10931, EC 1.2.1.106). Catalysed by [amino group carrier protein]-6-phospho-L-2-aminoadipate/5-phospho-L-glutamate reductase: argC (HQ_3715A).
(4) LysW-L-glutamate 5-semialdehyde => LysW-L-ornithine. LysW-L-glutamate 5-semialdehyde + L-Glutamate <=> LysW-L-ornithine + 2-Oxoglutarate (R10932, EC 2.6.1.-). Catalysed by [amino-group carrier protein]-gamma-(L-lysyl/L-ornithyl)-L-glutamate aminotransferase: argD (HQ_3717A).
(5) LysW-L-ornithine => L-Ornithine. LysW-L-ornithine + H2O <=> L-Ornithine + alpha-Aminoadipate carrier protein LysW (R10933, EC 3.5.1.132). Catalysed by [amino group carrier protein]-lysine/ornithine hydrolase: argE2 (HQ_3718A).

## Reaction sequence 4
(1) Pyruvate => (R)-2-Methylmalate. Acetyl-CoA + Pyruvate + H2O <=> (R)-2-Methylmalate + CoA (R07399, EC 2.3.3.21). Catalysed by (R)-citramalate synthase: leuA2 (HQ_1292A).
(2) (R)-2-Methylmalate => 2-Methylmaleate. (R)-2-Methylmalate <=> 2-Methylmaleate + H2O (R03896, EC 4.2.1.35). Catalysed by 3-isopropylmalate/(R)-2-methylmalate dehydratase large subunit: leuC (HQ_2705A); 3-isopropylmalate/(R)-2-methylmalate dehydratase small subunit: leuD (HQ_2706A).
(3) 2-Methylmaleate => D-erythro-3-Methylmalate. 2-Methylmaleate + H2O <=> D-erythro-3-Methylmalate (R03898, EC 4.2.1.35). Catalysed by 3-isopropylmalate/(R)-2-methylmalate dehydratase large subunit: leuC; 3-isopropylmalate/(R)-2-methylmalate dehydratase small subunit: leuD.
(4) D-erythro-3-Methylmalate => 2-Oxobutanoate. 2-Oxobutanoate + CO2 + NADH + H+ <=> D-erythro-3-Methylmalate + NAD+ (R00994, EC 1.1.1.85). Catalysed by 3-isopropylmalate dehydrogenase: leuB (HQ_2707A).

## Reaction sequence 5
(1) 3-Methyl-2-oxobutanoic acid + Acetyl-CoA => alpha-Isopropylmalate. alpha-Isopropylmalate + CoA <=> Acetyl-CoA + 3-Methyl-2-oxobutanoic acid + H2O (R01213, EC 2.3.3.13). Catalysed by 2-isopropylmalate synthase: leuA1 (HQ_2700A).
(2) alpha-Isopropylmalate => (2R,3S)-3-Isopropylmalate. alpha-Isopropylmalate <=> 2-Isopropylmaleate + H2O (R03968, EC 4.2.1.33). Catalysed by 3-isopropylmalate/(R)-2-methylmalate dehydratase large subunit: leuC; 3-isopropylmalate/(R)-2-methylmalate dehydratase small subunit: leuD. Then: (2R,3S)-3-Isopropylmalate <=> 2-Isopropylmaleate + H2O (R04001, EC 4.2.1.33). Catalysed by 3-isopropylmalate/(R)-2-methylmalate dehydratase large subunit: leuC; 3-isopropylmalate/(R)-2-methylmalate dehydratase small subunit: leuD.
(3) (2R,3S)-3-Isopropylmalate => 4-Methyl-2-oxopentanoate. (2R,3S)-3-Isopropylmalate + NAD+ <=> (2S)-2-Isopropyl-3-oxosuccinate + NADH + H+ (R04426, EC 1.1.1.85). Catalysed by 3-isopropylmalate dehydrogenase: leuB. Then: 4-Methyl-2-oxopentanoate + CO2 <=> (2S)-2-Isopropyl-3-oxosuccinate (R01652). Non-enzymatic.

## Reaction sequence 6 (genes listed for only part of it)
(1) L-2-Aminoadipate => LysW-gamma-L-alpha-aminoadipate. Reaction R09775. No gene is listed for this step.
(2) LysW-gamma-L-alpha-aminoadipate => LysW-gamma-L-alpha-aminoadipyl 6-phosphate. LysW-gamma-L-alpha-aminoadipate + ATP <=> LysW-gamma-L-alpha-aminoadipyl 6-phosphate + ADP (R09776, EC 2.7.2.17). Catalysed by [amino group carrier protein]-L-2-aminoadipate/L-glutamate 6-kinase: argB.
(3) LysW-gamma-L-alpha-aminoadipyl 6-phosphate => LysW-gamma-L-alpha-aminoadipate 6-semialdehyde. LysW-gamma-L-alpha-aminoadipyl 6-phosphate + NADPH + H+ <=> LysW-gamma-L-alpha-aminoadipate 6-semialdehyde + NADP+ + Orthophosphate (R09777, EC 1.2.1.103). Catalysed by [amino group carrier protein]-6-phospho-L-2-aminoadipate/5-phospho-L-glutamate reductase: argC.
(4) LysW-gamma-L-alpha-aminoadipate 6-semialdehyde => LysW-gamma-L-lysine. LysW-gamma-L-alpha-aminoadipate 6-semialdehyde + L-Glutamate <=> LysW-gamma-L-lysine + 2-Oxoglutarate (R09778, EC 2.6.1.118). Catalysed by [amino-group carrier protein]-gamma-(L-lysyl/L-ornithyl)-L-glutamate aminotransferase: argD.
(5) LysW-gamma-L-lysine => L-Lysine. LysW-gamma-L-lysine + H2O <=> L-Lysine + alpha-Aminoadipate carrier protein LysW (R09779, EC 3.5.1.130). Catalysed by [amino group carrier protein]-lysine/ornithine hydrolase: argE2.

## Further reactions
  N-Acetylornithine => L-Ornithine. N-Acetylornithine + H2O <=> Acetate + L-Ornithine (R00669, EC 3.5.1.16). Catalysed by acetylornithine deacetylase: HQ_1368A.
  L-Aspartate => 4-Phospho-L-aspartate. ATP + L-Aspartate <=> ADP + 4-Phospho-L-aspartate (R00480, EC 2.7.2.4). Catalysed by aspartate kinase: lysC (HQ_1005A).
  4-Phospho-L-aspartate => L-Aspartate 4-semialdehyde. L-Aspartate 4-semialdehyde + Orthophosphate + NADP+ <=> 4-Phospho-L-aspartate + NADPH + H+ (R02291, EC 1.2.1.11). Catalysed by aspartate-semialdehyde dehydrogenase: asd (HQ_2908A).
  Links 2-Oxoglutarate + L-Phenylalanine and L-Glutamate + Phenylpyruvate. L-Phenylalanine + 2-Oxoglutarate <=> Phenylpyruvate + L-Glutamate (R00694, EC 2.6.1.1). Catalysed by aspartate aminotransferase: aspC2 (HQ_1632A), aspC4 (HQ_2629A).
  Links 2-Oxoglutarate + L-Tyrosine and L-Glutamate + 3-(4-Hydroxyphenyl)pyruvate. L-Tyrosine + 2-Oxoglutarate <=> 3-(4-Hydroxyphenyl)pyruvate + L-Glutamate (R00734, EC 2.6.1.1). Catalysed by aspartate aminotransferase: aspC2, aspC4.
  2-Oxoglutarate => Succinyl-CoA. 2 Reduced ferredoxin + Succinyl-CoA + CO2 + 2 H+ <=> 2 Oxidized ferredoxin + 2-Oxoglutarate + CoA (R01197, EC 1.2.7.11, 1.2.7.3). Catalysed by 2-oxoglutarate/2-oxoacid ferredoxin oxidoreductase subunit alpha: korA (HQ_1536A); 2-oxoglutarate/2-oxoacid ferredoxin oxidoreductase subunit beta: korB (HQ_1535A).
  Pyruvate => Acetyl-CoA. 2 Reduced ferredoxin + Acetyl-CoA + CO2 + 2 H+ <=> 2 Oxidized ferredoxin + Pyruvate + CoA (R01196, EC 1.2.7.1, 1.2.7.11). Catalysed by pyruvate ferredoxin oxidoreductase alpha subunit: porA (HQ_3356A); pyruvate ferredoxin oxidoreductase beta subunit: porB (HQ_3355A); 2-oxoglutarate/2-oxoacid ferredoxin oxidoreductase subunit alpha: korA; 2-oxoglutarate/2-oxoacid ferredoxin oxidoreductase subunit beta: korB.
  2-Oxobutanoate => Propanoyl-CoA. 2 Oxidized ferredoxin + 2-Oxobutanoate + CoA <=> 2 Reduced ferredoxin + Propanoyl-CoA + CO2 + 2 H+ (R01199, EC 1.2.7.1). Catalysed by pyruvate ferredoxin oxidoreductase alpha subunit: porA; pyruvate ferredoxin oxidoreductase beta subunit: porB.
  2-Oxobutanoate <=> (S)-2-Aminobutanoate. (S)-2-Aminobutanoate + 2-Oxoglutarate <=> 2-Oxobutanoate + L-Glutamate (R10991, EC 2.6.1.42). Catalysed by branched-chain amino acid aminotransferase: pabC, ilvE.
  Oxaloacetate <=> L-Aspartate. L-Aspartate + 2-Oxoglutarate <=> Oxaloacetate + L-Glutamate (R00355, EC 2.6.1.1). Catalysed by aspartate aminotransferase: aspC2, aspC4.
  alpha-Isopropylmalate => (2R,3S)-3-Isopropylmalate. (2R,3S)-3-Isopropylmalate <=> alpha-Isopropylmalate (R10170, EC 4.2.1.33). Catalysed by 3-isopropylmalate/(R)-2-methylmalate dehydratase large subunit: leuC; 3-isopropylmalate/(R)-2-methylmalate dehydratase small subunit: leuD.
  (2R,3S)-3-Isopropylmalate => 4-Methyl-2-oxopentanoate. (2R,3S)-3-Isopropylmalate + NAD+ <=> 4-Methyl-2-oxopentanoate + CO2 + NADH + H+ (R10052, EC 1.1.1.85). Catalysed by 3-isopropylmalate dehydrogenase: leuB.
  4-Methyl-2-oxopentanoate <=> L-Leucine. L-Leucine + 2-Oxoglutarate <=> 4-Methyl-2-oxopentanoate + L-Glutamate (R01090, EC 2.6.1.42). Catalysed by branched-chain amino acid aminotransferase: pabC, ilvE.
  2-(2'-Methylthio)ethylmalic acid <=> 3-(2'-Methylthio)ethylmalic acid (R08620, EC 4.2.1.170). Catalysed by 3-isopropylmalate/(R)-2-methylmalate dehydratase large subunit: leuC.
  Links 2-Oxo-5-methylthiopentanoic acid and Homomethionine. 2-Oxo-5-methylthiopentanoic acid + L-Amino acid <=> Homomethionine + 2-Oxo acid (R08622, EC 2.6.1.-). Catalysed by branched-chain amino acid aminotransferase: pabC, ilvE.
  2-(3'-Methylthio)propylmalic acid <=> 3-(3'-Methylthio)propylmalic acid (R08624, EC 4.2.1.170). Catalysed by 3-isopropylmalate/(R)-2-methylmalate dehydratase large subunit: leuC.
  Links 2-Oxo-6-methylthiohexanoic acid and Dihomomethionine. 2-Oxo-6-methylthiohexanoic acid + L-Amino acid <=> Dihomomethionine + 2-Oxo acid (R08626, EC 2.6.1.-). Catalysed by branched-chain amino acid aminotransferase: pabC, ilvE.
  2-(4'-Methylthio)butylmalic acid <=> 3-(4'-Methylthio)butylmalic acid (R08628, EC 4.2.1.170). Catalysed by 3-isopropylmalate/(R)-2-methylmalate dehydratase large subunit: leuC.
  2-(5'-Methylthio)pentylmalic acid <=> 3-(5'-Methylthio)pentylmalic acid (R08634, EC 4.2.1.170). Catalysed by 3-isopropylmalate/(R)-2-methylmalate dehydratase large subunit: leuC.
  2-(6'-Methylthio)hexylmalic acid <=> 3-(6'-Methylthio)hexylmalic acid (R08641, EC 4.2.1.170). Catalysed by 3-isopropylmalate/(R)-2-methylmalate dehydratase large subunit: leuC.
  2-(7'-Methylthio)heptylmalic acid <=> 3-(7'-Methylthio)heptylmalic acid (R08645, EC 4.2.1.170). Catalysed by 3-isopropylmalate/(R)-2-methylmalate dehydratase large subunit: leuC.

The pathway described above: 2-Oxocarboxylic acid metabolism - Haloquadratum walsbyi DSM 16790
KEGG pathway hwa01210
Class: Pathway map

2-Oxocarboxylic acids, also called 2-oxo acids and alpha-keto acids, are the most elementary set of metabolites that includes pyruvate (2-oxopropanoate), 2-oxobutanoate, oxaloacetate (2-oxosuccinate) and 2-oxoglutarate. This diagram illustrates the architecture of chain extension and modification reaction modules for 2-oxocarboxylic acids. The chain extension module RM001 is a tricarboxylic pathway where acetyl-CoA derived carbon is used to extend the chain length by one. The chain modification modules RM002 (including RM032) and RM033, together with a reductive amination step (RC00006 or RC00036), generate basic and branched-chain amino acids, respectively. The modification module RM030 is used in the biosynthesis of glucosinolates, a class of plant secondary metabolites, for conversion to oxime followed by addition of thio-glucose moiety. Furthermore, the chain extension from 2-oxoadipate to 2-oxosuberate is followed by coenzyme B biosynthesis in methonogenic archaea.

## Modules complete in this genome
  Valine/isoleucine biosynthesis, pyruvate => valine / 2-oxobutanoate => isoleucine (M00019)
  Citrate cycle, first carbon oxidation, oxaloacetate => 2-oxoglutarate (M00010)
  Citrate cycle, second carbon oxidation, 2-oxoglutarate => oxaloacetate (M00011)
  Ornithine biosynthesis, mediated by LysW, glutamate => ornithine (M00763)
  Isoleucine biosynthesis, pyruvate => 2-oxobutanoate (M00535)
  Leucine biosynthesis, 2-oxoisovalerate => 2-oxoisocaproate (M00432)

## Related pathways
  Citrate cycle (TCA cycle); Arginine biosynthesis; Alanine, aspartate and glutamate metabolism; Glycine, serine and threonine metabolism; Cysteine and methionine metabolism; Valine, leucine and isoleucine biosynthesis; Lysine biosynthesis; Lysine degradation; Pyruvate metabolism; Propanoate metabolism; Methane metabolism
